Pyrimidine catabolism in Faecalibacterium prausnitzii M21/2
Subsystem of AGORA 1.03 Faecalibacterium prausnitzii M21/2, a genome-scale metabolic model of Faecalibacterium prausnitzii M21/2. It holds 12 reactions and 9 genes.

1. DCMP Deaminase (DCMPDA), EC 3.5.4.12
   dCMP + H2O + H+ <-> dUMP + Ammonium  (cytosol)
   Genes: g.1374.peg.378

2. 5-Nucleotidase (dUMP) (NTD1), EC 3.1.3.5, 3.1.3.89
   dUMP + H2O -> Deoxyuridine + phosphate  (cytosol)
   Genes: g.1374.peg.2215 or g.1374.peg.1034 or g.1374.peg.1573

3. dCTP aminohydrolase (dUMP-forming) (DCTPAH)
   dCTP + 2 H2O -> dUMP + Ammonium + Diphosphate  (cytosol)
   Genes: g.1374.peg.935

4. DUTP Diphosphatase (DUTPDP), EC 3.6.1.-, 3.6.1.23, 3.6.1.9
   dUTP + H2O -> dUMP + H+ + Diphosphate  (cytosol)
   Genes: g.1374.peg.230 or g.1374.peg.834

5. 5-Nucleotidase (UMP) (NTD2), EC 3.1.3.5
   H2O + UMP -> phosphate + Uridine  (cytosol)
   Genes: g.1374.peg.1573 or g.1374.peg.1034 or g.1374.peg.2215

6. Pyrimidine-Nucleoside Phosphorylase (Uracil) (PYNP2r), EC 2.4.2.2, 2.4.2.3
   phosphate + Uridine <-> alpha-D-Ribose 1-phosphate + uracil  (cytosol)
   Genes: g.1374.peg.651

7. pyrimidine nucleoside phosphorylase cytosine (PYNP1r)
   cytosine + alpha-D-Ribose 1-phosphate <-> Cytidine + phosphate  (cytosol)
   Genes: g.1374.peg.651

8. Cytidine Deaminase (CYTD), EC 3.5.4.5
   Cytidine + H2O + H+ -> Ammonium + Uridine  (cytosol)
   Genes: g.1374.peg.935 or g.1374.peg.1599

9. 5-Nucleotidase (dCMP) (NTD3), EC 3.1.3.5, 3.1.3.89
   dCMP + H2O -> Deoxycytidine + phosphate  (cytosol)
   Genes: g.1374.peg.1034 or g.1374.peg.1573 or g.1374.peg.2215

10. Deoxycytidine Deaminase (DCYTD), EC 3.5.4.5
   Deoxycytidine + H2O + H+ -> Deoxyuridine + Ammonium  (cytosol)
   Genes: g.1374.peg.935 or g.1374.peg.1599

11. 5-Nucleotidase (CMP) (NTD4), EC 3.1.3.5, 3.1.3.91
   CMP + H2O -> Cytidine + phosphate  (cytosol)
   Genes: g.1374.peg.1573 or g.1374.peg.1034 or g.1374.peg.2215

12. 5-Nucleotidase (dTMP) (NTD5), EC 3.1.3.35, 3.1.3.5, 3.1.3.89
   dTMP + H2O -> phosphate + Thymidine  (cytosol)
   Genes: g.1374.peg.1034 or g.1374.peg.1573 or g.1374.peg.2215